AGORA2 Enterococcus faecium ERV1: Ascorbate and aldarate metabolism
Organism: Enterococcus faecium ERV1
3 reactions and 6 genes.

reaction | equation | compartment | EC | gene rule | PMID
L-ascorbate 6-phosphate lactonase | L-ascorbate-6-phosphate + H2O → 3-keto-L-gulonate-6-phosphate + H+ | cytosol | 3.1.1.- | HMPREF1361_RS09305 | -
galactarate dehydratase | D-Galactarate → 5-Dehydro-4-deoxy-D-glucarate + H2O | cytosol | 4.2.1.42 | WP_002297059.1 or HMPREF1361_RS05150 or rfbB or HMPREF1361_RS00290 | -
L-Gulono-1,4-lactone lactonohydrolase | L-gulono-1,4-lactone + H2O ⇌ L-gulonate + H+ | cytosol | - | pth | -